1280940.3 (emmamglass/PATHGENN): Galactose metabolism
Organism: Mycoplasmoides pneumoniae M2592
6 reactions and 3 genes.
The model file names no subsystems; reactions are grouped by the subsystem or pathway that their identifiers have in BiGG, VMH, KEGG or MetaCyc, so a group may be only a fragment of its pathway.
The model names genes by KEGG entries, such as mpn:MPN257. These are probably homologs, not this organism's own genes.

1. 4-epimerase (rxn38829_c), EC 5.1.3.2
   UDP-glucose <=> UDP-galactose  (cytosol)
   Genes: mpn:MPN257

2. UDP-D-galactopyranose furanomutase (rxn00358_c), EC 5.4.99.9
   UDP-galactose <=> UDP-D-galacto-1,4-furanose  (cytosol)
   Genes: mpm:MPNA2780

3. CTP:D-Tagatose 6-phosphate 1-phosphotransferase (rxn32803_c), EC 2.7.1.11
   CTP + D-Tagatose 6-phosphate <=> D-Tagatose 1,6-biphosphate + H+ + CDP  (cytosol)
   Genes: mpn:MPN302

4. ITP:D-Tagatose 6-phosphate 1-phosphotransferase (rxn32571_c), EC 2.7.1.11
   ITP + D-Tagatose 6-phosphate <=> H+ + IDP + D-Tagatose 1,6-biphosphate  (cytosol)
   Genes: mpn:MPN302

5. UTP:D-Tagatose 6-phosphate 1-phosphotransferase (rxn32492_c), EC 2.7.1.11
   UTP + D-Tagatose 6-phosphate <=> UDP + H+ + D-Tagatose 1,6-biphosphate  (cytosol)
   Genes: mpn:MPN302

6. ATP:D-tagatose-6-phosphate 1-phosphotransferase (rxn33087_c), EC 2.7.1.11, 2.7.1.144, 2.7.1.56
   ATP + D-Tagatose 6-phosphate <=> ADP + H+ + D-Tagatose 1,6-biphosphate  (cytosol)
   Genes: mpn:MPN302

Genes: mpn:MPN257, mpn:MPN302, mpm:MPNA2780